Organism: Bos taurus
Category: Metabolic

Summary
A triglyceride (TG, triacylglycerol, TAG, or triacylglyceride) is an ester derived from glycerol and three fatty acids. Triglycerides are the main constituents of body fat in humans and other animals, as well as vegetable fat. They are also present in the blood to enable the bidirectional transference of adipose fat and blood glucose from the liver, and are a major component of human skin oils (Wikipedia). De novo biosynthesis of triglycerides is also known as the phosphatidic acid pathway, and it is mainly associated with the liver and adipose tissue. All membrane-localized enzymes are coloured dark green in the image. First, dihydroxyacetone phosphate (or glycerone phosphate) from glycolysis is used by the cytosolic enzyme glycerol-3-phosphate dehydrogenase [NAD(+)] to synthesize sn-glycerol 3-phosphate. Second, the mitochondrial outer membrane enzyme glycerol-3-phosphate acyltransferase esterifies an acyl-group to the sn-1 position of sn-glycerol 3-phosphate to form 1-acyl-sn-glycerol 3-phosphate (lysophosphatidic acid or LPA). The next three steps are localized to the endoplasmic reticulum membrane. The enzyme 1-acyl-sn-glycerol-3-phosphate acyltransferase converts LPA into phosphatidic acid (1,2-diacyl-sn-glycerol 3-phosphate) by esterifying an acyl-group to the sn-2 position of the glycerol backbone. Next, magnesium-dependent phosphatidate phosphatase catalyzes the conversion of phosphatidic acid into diacylglycerol. Last, the enzyme diacylglycerol O-acyltransferase synthesizes triacylglycerol from diacylglycerol and a fatty acyl-CoA.

Reactions
1. NADH + Dihydroxyacetone phosphate + Hydrogen Ion => NAD + Glycerol 3-phosphate; enzyme: Glycerol-3-phosphate dehydrogenase [NAD(+)], cytoplasmic (GPD1)
2. Decanoyl-CoA + Glycerol 3-phosphate => Coenzyme A + LPA(10:0/0:0); enzyme: Dihydroxyacetone phosphate acyltransferase (GNPAT)
3. Transport: LPA(10:0/0:0) [Mitochondrial Outer Membrane] => LPA(10:0/0:0) [Endoplasmic Reticulum Membrane]
4. Heptadecanoyl-CoA + LPA(10:0/0:0) => Coenzyme A + PA(10:0/17:0); enzyme: 1-acyl-sn-glycerol-3-phosphate acyltransferase alpha (AGPAT1)
5. PA(10:0/17:0) + Water => DG(10:0/17:0/0:0) + Phosphate; enzyme: Lipin 1 (LPIN1)
6. DG(10:0/17:0/0:0) + Tridecanoyl-CoA => Coenzyme A + TG(10:0/17:0/13:0); enzyme: Diacylglycerol O-acyltransferase 1 (DGAT1)

Linked pathways
Glycolysis via Dihydroxyacetone phosphate

Proteins
Glycerol-3-phosphate dehydrogenase [NAD(+)], cytoplasmic (GPD1, Q5EA88); Dihydroxyacetone phosphate acyltransferase (GNPAT, A4IF87); Lipin 1 (LPIN1, E1BPE8); Diacylglycerol O-acyltransferase 1 (DGAT1, Q8MK44); 1-acyl-sn-glycerol-3-phosphate acyltransferase alpha (AGPAT1, Q95JH2)

Metabolites
Coenzyme A; DG(10:0/17:0/0:0); Decanoyl-CoA; Dihydroxyacetone phosphate; Glycerol 3-phosphate; Heptadecanoyl-CoA; Hydrogen Ion; LPA(10:0/0:0); NAD; NADH; PA(10:0/17:0); Phosphate; TG(10:0/17:0/13:0); Tridecanoyl-CoA; Water

Pathway: De Novo Triacylglycerol Biosynthesis TG(10:0/17:0/13:0) (SMP0108456, PW109498)